One subsystem of Model Exported from COBRA Toolbox (emilpaulitz/PCM), a genome-scale metabolic model of an organism or community that the file does not name: 1302 reactions and 102 genes (part 2 of 19).

reaction | equation | compartment | EC | gene rule | PMID
ATPase | Adenosine 5-diphosphate [chloroplast] + Orthophosphate [chloroplast] + 4 H+, proton [thylakoidLumen] -> H2O, water [chloroplast] + Adenosine 5-triphosphate [chloroplast] + 3 H+, proton [chloroplast] | several | 3.6.3.14 | ATZin9_CG10150 and ATZin9_CG10160 and ATZin9_CG10480 and ATZin9_CG10740 and ATZin9_CG11120 and AtCg00130 | -
ATPase (reversible) | H2O, water [chloroplast] + Adenosine 5-triphosphate [chloroplast] + 3 H+, proton [chloroplast] -> Adenosine 5-diphosphate [chloroplast] + Orthophosphate [chloroplast] + 4 H+, proton [thylakoidLumen] | several | 3.6.3.14 | ATZin9_CG10150 and ATZin9_CG10160 and ATZin9_CG10480 and ATZin9_CG10740 and ATZin9_CG11120 and AtCg00130 | -
ATPase | Adenosine 5-diphosphate [chloroplast] + Orthophosphate [chloroplast] + 4 H+, proton [thylakoidLumen] -> H2O, water [chloroplast] + Adenosine 5-triphosphate [chloroplast] + 3 H+, proton [chloroplast] | several | 3.6.3.14 | ATZin9_CG10150 and ATZin9_CG10160 and ATZin9_CG10600 and ATZin9_CG10610 and ATZin9_CG11120 and AtCg00130 | -
ATPase (reversible) | H2O, water [chloroplast] + Adenosine 5-triphosphate [chloroplast] + 3 H+, proton [chloroplast] -> Adenosine 5-diphosphate [chloroplast] + Orthophosphate [chloroplast] + 4 H+, proton [thylakoidLumen] | several | 3.6.3.14 | ATZin9_CG10150 and ATZin9_CG10160 and ATZin9_CG10600 and ATZin9_CG10610 and ATZin9_CG11120 and AtCg00130 | -
ATPase | Adenosine 5-diphosphate [chloroplast] + Orthophosphate [chloroplast] + 4 H+, proton [thylakoidLumen] -> H2O, water [chloroplast] + Adenosine 5-triphosphate [chloroplast] + 3 H+, proton [chloroplast] | several | 3.6.3.14 | ATZin9_CG10050 and ATZin9_CG10060 and ATZin9_CG10670 and ATZin9_CG10730 and ATZin9_CG11120 and AtCg00130 | -
ATPase (reversible) | H2O, water [chloroplast] + Adenosine 5-triphosphate [chloroplast] + 3 H+, proton [chloroplast] -> Adenosine 5-diphosphate [chloroplast] + Orthophosphate [chloroplast] + 4 H+, proton [thylakoidLumen] | several | 3.6.3.14 | ATZin9_CG10050 and ATZin9_CG10060 and ATZin9_CG10670 and ATZin9_CG10730 and ATZin9_CG11120 and AtCg00130 | -
ATPase | Adenosine 5-diphosphate [chloroplast] + Orthophosphate [chloroplast] + 4 H+, proton [thylakoidLumen] -> H2O, water [chloroplast] + Adenosine 5-triphosphate [chloroplast] + 3 H+, proton [chloroplast] | several | 3.6.3.14 | ATZin9_CG10270 and ATZin9_CG10730 and ATZin9_CG11110 and ATZin9_CG11120 and ATZin9_CG11130 and AtCg00130 | -
ATPase (reversible) | H2O, water [chloroplast] + Adenosine 5-triphosphate [chloroplast] + 3 H+, proton [chloroplast] -> Adenosine 5-diphosphate [chloroplast] + Orthophosphate [chloroplast] + 4 H+, proton [thylakoidLumen] | several | 3.6.3.14 | ATZin9_CG10270 and ATZin9_CG10730 and ATZin9_CG11110 and ATZin9_CG11120 and ATZin9_CG11130 and AtCg00130 | -
ATPase | Adenosine 5-diphosphate [chloroplast] + Orthophosphate [chloroplast] + 4 H+, proton [thylakoidLumen] -> H2O, water [chloroplast] + Adenosine 5-triphosphate [chloroplast] + 3 H+, proton [chloroplast] | several | 3.6.3.14 | ATZin9_CG10050 and ATZin9_CG10060 and ATZin9_CG10660 and ATZin9_CG10740 and ATZin9_CG11120 and AtCg00130 | -
ATPase (reversible) | H2O, water [chloroplast] + Adenosine 5-triphosphate [chloroplast] + 3 H+, proton [chloroplast] -> Adenosine 5-diphosphate [chloroplast] + Orthophosphate [chloroplast] + 4 H+, proton [thylakoidLumen] | several | 3.6.3.14 | ATZin9_CG10050 and ATZin9_CG10060 and ATZin9_CG10660 and ATZin9_CG10740 and ATZin9_CG11120 and AtCg00130 | -
ATPase | Adenosine 5-diphosphate [chloroplast] + Orthophosphate [chloroplast] + 4 H+, proton [thylakoidLumen] -> H2O, water [chloroplast] + Adenosine 5-triphosphate [chloroplast] + 3 H+, proton [chloroplast] | several | 3.6.3.14 | ATZin9_CG10060 and ATZin9_CG10150 and ATZin9_CG10610 and ATZin9_CG10660 and ATZin9_CG11120 and AtCg00130 | -
ATPase (reversible) | H2O, water [chloroplast] + Adenosine 5-triphosphate [chloroplast] + 3 H+, proton [chloroplast] -> Adenosine 5-diphosphate [chloroplast] + Orthophosphate [chloroplast] + 4 H+, proton [thylakoidLumen] | several | 3.6.3.14 | ATZin9_CG10060 and ATZin9_CG10150 and ATZin9_CG10610 and ATZin9_CG10660 and ATZin9_CG11120 and AtCg00130 | -
ATPase | Adenosine 5-diphosphate [chloroplast] + Orthophosphate [chloroplast] + 4 H+, proton [thylakoidLumen] -> H2O, water [chloroplast] + Adenosine 5-triphosphate [chloroplast] + 3 H+, proton [chloroplast] | several | 3.6.3.14 | ATZin9_CG10060 and ATZin9_CG10150 and ATZin9_CG10600 and ATZin9_CG10670 and ATZin9_CG11120 and AtCg00130 | -
ATPase (reversible) | H2O, water [chloroplast] + Adenosine 5-triphosphate [chloroplast] + 3 H+, proton [chloroplast] -> Adenosine 5-diphosphate [chloroplast] + Orthophosphate [chloroplast] + 4 H+, proton [thylakoidLumen] | several | 3.6.3.14 | ATZin9_CG10060 and ATZin9_CG10150 and ATZin9_CG10600 and ATZin9_CG10670 and ATZin9_CG11120 and AtCg00130 | -
ATPase | Adenosine 5-diphosphate [chloroplast] + Orthophosphate [chloroplast] + 4 H+, proton [thylakoidLumen] -> H2O, water [chloroplast] + Adenosine 5-triphosphate [chloroplast] + 3 H+, proton [chloroplast] | several | 3.6.3.14 | ATZin9_CG10050 and ATZin9_CG10160 and ATZin9_CG10610 and ATZin9_CG10660 and ATZin9_CG11120 and AtCg00130 | -
ATPase (reversible) | H2O, water [chloroplast] + Adenosine 5-triphosphate [chloroplast] + 3 H+, proton [chloroplast] -> Adenosine 5-diphosphate [chloroplast] + Orthophosphate [chloroplast] + 4 H+, proton [thylakoidLumen] | several | 3.6.3.14 | ATZin9_CG10050 and ATZin9_CG10160 and ATZin9_CG10610 and ATZin9_CG10660 and ATZin9_CG11120 and AtCg00130 | -
ATPase | Adenosine 5-diphosphate [chloroplast] + Orthophosphate [chloroplast] + 4 H+, proton [thylakoidLumen] -> H2O, water [chloroplast] + Adenosine 5-triphosphate [chloroplast] + 3 H+, proton [chloroplast] | several | 3.6.3.14 | ATZin9_CG10050 and ATZin9_CG10160 and ATZin9_CG10600 and ATZin9_CG10670 and ATZin9_CG11120 and AtCg00130 | -
ATPase (reversible) | H2O, water [chloroplast] + Adenosine 5-triphosphate [chloroplast] + 3 H+, proton [chloroplast] -> Adenosine 5-diphosphate [chloroplast] + Orthophosphate [chloroplast] + 4 H+, proton [thylakoidLumen] | several | 3.6.3.14 | ATZin9_CG10050 and ATZin9_CG10160 and ATZin9_CG10600 and ATZin9_CG10670 and ATZin9_CG11120 and AtCg00130 | -
ATPase | Adenosine 5-diphosphate [chloroplast] + Orthophosphate [chloroplast] + 4 H+, proton [thylakoidLumen] -> H2O, water [chloroplast] + Adenosine 5-triphosphate [chloroplast] + 3 H+, proton [chloroplast] | several | 3.6.3.14 | ATZin9_CG10150 and ATZin9_CG10160 and ATZin9_CG10490 and ATZin9_CG10660 and ATZin9_CG11120 and AtCg00130 | -
ATPase (reversible) | H2O, water [chloroplast] + Adenosine 5-triphosphate [chloroplast] + 3 H+, proton [chloroplast] -> Adenosine 5-diphosphate [chloroplast] + Orthophosphate [chloroplast] + 4 H+, proton [thylakoidLumen] | several | 3.6.3.14 | ATZin9_CG10150 and ATZin9_CG10160 and ATZin9_CG10490 and ATZin9_CG10660 and ATZin9_CG11120 and AtCg00130 | -
ATPase | Adenosine 5-diphosphate [chloroplast] + Orthophosphate [chloroplast] + 4 H+, proton [thylakoidLumen] -> H2O, water [chloroplast] + Adenosine 5-triphosphate [chloroplast] + 3 H+, proton [chloroplast] | several | 3.6.3.14 | ATZin9_CG10150 and ATZin9_CG10160 and ATZin9_CG10480 and ATZin9_CG10670 and ATZin9_CG11120 and AtCg00130 | -
ATPase (reversible) | H2O, water [chloroplast] + Adenosine 5-triphosphate [chloroplast] + 3 H+, proton [chloroplast] -> Adenosine 5-diphosphate [chloroplast] + Orthophosphate [chloroplast] + 4 H+, proton [thylakoidLumen] | several | 3.6.3.14 | ATZin9_CG10150 and ATZin9_CG10160 and ATZin9_CG10480 and ATZin9_CG10670 and ATZin9_CG11120 and AtCg00130 | -
ATPase | Adenosine 5-diphosphate [chloroplast] + Orthophosphate [chloroplast] + 4 H+, proton [thylakoidLumen] -> H2O, water [chloroplast] + Adenosine 5-triphosphate [chloroplast] + 3 H+, proton [chloroplast] | several | 3.6.3.14 | ATZin9_CG10050 and ATZin9_CG10060 and ATZin9_CG10610 and ATZin9_CG10730 and ATZin9_CG11120 and AtCg00130 | -
ATPase (reversible) | H2O, water [chloroplast] + Adenosine 5-triphosphate [chloroplast] + 3 H+, proton [chloroplast] -> Adenosine 5-diphosphate [chloroplast] + Orthophosphate [chloroplast] + 4 H+, proton [thylakoidLumen] | several | 3.6.3.14 | ATZin9_CG10050 and ATZin9_CG10060 and ATZin9_CG10610 and ATZin9_CG10730 and ATZin9_CG11120 and AtCg00130 | -
ATPase | Adenosine 5-diphosphate [chloroplast] + Orthophosphate [chloroplast] + 4 H+, proton [thylakoidLumen] -> H2O, water [chloroplast] + Adenosine 5-triphosphate [chloroplast] + 3 H+, proton [chloroplast] | several | 3.6.3.14 | ATZin9_CG10050 and ATZin9_CG10060 and ATZin9_CG10600 and ATZin9_CG10740 and ATZin9_CG11120 and AtCg00130 | -
ATPase (reversible) | H2O, water [chloroplast] + Adenosine 5-triphosphate [chloroplast] + 3 H+, proton [chloroplast] -> Adenosine 5-diphosphate [chloroplast] + Orthophosphate [chloroplast] + 4 H+, proton [thylakoidLumen] | several | 3.6.3.14 | ATZin9_CG10050 and ATZin9_CG10060 and ATZin9_CG10600 and ATZin9_CG10740 and ATZin9_CG11120 and AtCg00130 | -
ATPase | Adenosine 5-diphosphate [chloroplast] + Orthophosphate [chloroplast] + 4 H+, proton [thylakoidLumen] -> H2O, water [chloroplast] + Adenosine 5-triphosphate [chloroplast] + 3 H+, proton [chloroplast] | several | 3.6.3.14 | ATZin9_CG10050 and ATZin9_CG10060 and ATZin9_CG10660 and ATZin9_CG10670 and ATZin9_CG11120 and AtCg00130 | -
ATPase (reversible) | H2O, water [chloroplast] + Adenosine 5-triphosphate [chloroplast] + 3 H+, proton [chloroplast] -> Adenosine 5-diphosphate [chloroplast] + Orthophosphate [chloroplast] + 4 H+, proton [thylakoidLumen] | several | 3.6.3.14 | ATZin9_CG10050 and ATZin9_CG10060 and ATZin9_CG10660 and ATZin9_CG10670 and ATZin9_CG11120 and AtCg00130 | -
ATPase | Adenosine 5-diphosphate [chloroplast] + Orthophosphate [chloroplast] + 4 H+, proton [thylakoidLumen] -> H2O, water [chloroplast] + Adenosine 5-triphosphate [chloroplast] + 3 H+, proton [chloroplast] | several | 3.6.3.14 | ATZin9_CG10260 and ATZin9_CG10740 and ATZin9_CG11110 and ATZin9_CG11120 and ATZin9_CG11130 and AtCg00130 | -
ATPase (reversible) | H2O, water [chloroplast] + Adenosine 5-triphosphate [chloroplast] + 3 H+, proton [chloroplast] -> Adenosine 5-diphosphate [chloroplast] + Orthophosphate [chloroplast] + 4 H+, proton [thylakoidLumen] | several | 3.6.3.14 | ATZin9_CG10260 and ATZin9_CG10740 and ATZin9_CG11110 and ATZin9_CG11120 and ATZin9_CG11130 and AtCg00130 | -
ATPase | Adenosine 5-diphosphate [chloroplast] + Orthophosphate [chloroplast] + 4 H+, proton [thylakoidLumen] -> H2O, water [chloroplast] + Adenosine 5-triphosphate [chloroplast] + 3 H+, proton [chloroplast] | several | 3.6.3.14 | ATZin9_CG10060 and ATZin9_CG10150 and ATZin9_CG10490 and ATZin9_CG10730 and ATZin9_CG11120 and AtCg00130 | -
ATPase (reversible) | H2O, water [chloroplast] + Adenosine 5-triphosphate [chloroplast] + 3 H+, proton [chloroplast] -> Adenosine 5-diphosphate [chloroplast] + Orthophosphate [chloroplast] + 4 H+, proton [thylakoidLumen] | several | 3.6.3.14 | ATZin9_CG10060 and ATZin9_CG10150 and ATZin9_CG10490 and ATZin9_CG10730 and ATZin9_CG11120 and AtCg00130 | -
ATPase | Adenosine 5-diphosphate [chloroplast] + Orthophosphate [chloroplast] + 4 H+, proton [thylakoidLumen] -> H2O, water [chloroplast] + Adenosine 5-triphosphate [chloroplast] + 3 H+, proton [chloroplast] | several | 3.6.3.14 | ATZin9_CG10060 and ATZin9_CG10150 and ATZin9_CG10480 and ATZin9_CG10740 and ATZin9_CG11120 and AtCg00130 | -
ATPase (reversible) | H2O, water [chloroplast] + Adenosine 5-triphosphate [chloroplast] + 3 H+, proton [chloroplast] -> Adenosine 5-diphosphate [chloroplast] + Orthophosphate [chloroplast] + 4 H+, proton [thylakoidLumen] | several | 3.6.3.14 | ATZin9_CG10060 and ATZin9_CG10150 and ATZin9_CG10480 and ATZin9_CG10740 and ATZin9_CG11120 and AtCg00130 | -
ATPase | Adenosine 5-diphosphate [chloroplast] + Orthophosphate [chloroplast] + 4 H+, proton [thylakoidLumen] -> H2O, water [chloroplast] + Adenosine 5-triphosphate [chloroplast] + 3 H+, proton [chloroplast] | several | 3.6.3.14 | ATZin9_CG10050 and ATZin9_CG10160 and ATZin9_CG10490 and ATZin9_CG10730 and ATZin9_CG11120 and AtCg00130 | -
ATPase (reversible) | H2O, water [chloroplast] + Adenosine 5-triphosphate [chloroplast] + 3 H+, proton [chloroplast] -> Adenosine 5-diphosphate [chloroplast] + Orthophosphate [chloroplast] + 4 H+, proton [thylakoidLumen] | several | 3.6.3.14 | ATZin9_CG10050 and ATZin9_CG10160 and ATZin9_CG10490 and ATZin9_CG10730 and ATZin9_CG11120 and AtCg00130 | -
ATPase | Adenosine 5-diphosphate [chloroplast] + Orthophosphate [chloroplast] + 4 H+, proton [thylakoidLumen] -> H2O, water [chloroplast] + Adenosine 5-triphosphate [chloroplast] + 3 H+, proton [chloroplast] | several | 3.6.3.14 | ATZin9_CG10050 and ATZin9_CG10160 and ATZin9_CG10480 and ATZin9_CG10740 and ATZin9_CG11120 and AtCg00130 | -
ATPase (reversible) | H2O, water [chloroplast] + Adenosine 5-triphosphate [chloroplast] + 3 H+, proton [chloroplast] -> Adenosine 5-diphosphate [chloroplast] + Orthophosphate [chloroplast] + 4 H+, proton [thylakoidLumen] | several | 3.6.3.14 | ATZin9_CG10050 and ATZin9_CG10160 and ATZin9_CG10480 and ATZin9_CG10740 and ATZin9_CG11120 and AtCg00130 | -
ATPase | Adenosine 5-diphosphate [chloroplast] + Orthophosphate [chloroplast] + 4 H+, proton [thylakoidLumen] -> H2O, water [chloroplast] + Adenosine 5-triphosphate [chloroplast] + 3 H+, proton [chloroplast] | several | 3.6.3.14 | ATZin9_CG10060 and ATZin9_CG10150 and ATZin9_CG10600 and ATZin9_CG10610 and ATZin9_CG11120 and AtCg00130 | -
ATPase (reversible) | H2O, water [chloroplast] + Adenosine 5-triphosphate [chloroplast] + 3 H+, proton [chloroplast] -> Adenosine 5-diphosphate [chloroplast] + Orthophosphate [chloroplast] + 4 H+, proton [thylakoidLumen] | several | 3.6.3.14 | ATZin9_CG10060 and ATZin9_CG10150 and ATZin9_CG10600 and ATZin9_CG10610 and ATZin9_CG11120 and AtCg00130 | -
ATPase | Adenosine 5-diphosphate [chloroplast] + Orthophosphate [chloroplast] + 4 H+, proton [thylakoidLumen] -> H2O, water [chloroplast] + Adenosine 5-triphosphate [chloroplast] + 3 H+, proton [chloroplast] | several | 3.6.3.14 | ATZin9_CG10050 and ATZin9_CG10160 and ATZin9_CG10600 and ATZin9_CG10610 and ATZin9_CG11120 and AtCg00130 | -
ATPase (reversible) | H2O, water [chloroplast] + Adenosine 5-triphosphate [chloroplast] + 3 H+, proton [chloroplast] -> Adenosine 5-diphosphate [chloroplast] + Orthophosphate [chloroplast] + 4 H+, proton [thylakoidLumen] | several | 3.6.3.14 | ATZin9_CG10050 and ATZin9_CG10160 and ATZin9_CG10600 and ATZin9_CG10610 and ATZin9_CG11120 and AtCg00130 | -
ATPase | Adenosine 5-diphosphate [chloroplast] + Orthophosphate [chloroplast] + 4 H+, proton [thylakoidLumen] -> H2O, water [chloroplast] + Adenosine 5-triphosphate [chloroplast] + 3 H+, proton [chloroplast] | several | 3.6.3.14 | ATZin9_CG10150 and ATZin9_CG10160 and ATZin9_CG10490 and ATZin9_CG10600 and ATZin9_CG11120 and AtCg00130 | -
ATPase (reversible) | H2O, water [chloroplast] + Adenosine 5-triphosphate [chloroplast] + 3 H+, proton [chloroplast] -> Adenosine 5-diphosphate [chloroplast] + Orthophosphate [chloroplast] + 4 H+, proton [thylakoidLumen] | several | 3.6.3.14 | ATZin9_CG10150 and ATZin9_CG10160 and ATZin9_CG10490 and ATZin9_CG10600 and ATZin9_CG11120 and AtCg00130 | -
ATPase | Adenosine 5-diphosphate [chloroplast] + Orthophosphate [chloroplast] + 4 H+, proton [thylakoidLumen] -> H2O, water [chloroplast] + Adenosine 5-triphosphate [chloroplast] + 3 H+, proton [chloroplast] | several | 3.6.3.14 | ATZin9_CG10150 and ATZin9_CG10160 and ATZin9_CG10480 and ATZin9_CG10610 and ATZin9_CG11120 and AtCg00130 | -
ATPase (reversible) | H2O, water [chloroplast] + Adenosine 5-triphosphate [chloroplast] + 3 H+, proton [chloroplast] -> Adenosine 5-diphosphate [chloroplast] + Orthophosphate [chloroplast] + 4 H+, proton [thylakoidLumen] | several | 3.6.3.14 | ATZin9_CG10150 and ATZin9_CG10160 and ATZin9_CG10480 and ATZin9_CG10610 and ATZin9_CG11120 and AtCg00130 | -
ATPase | Adenosine 5-diphosphate [chloroplast] + Orthophosphate [chloroplast] + 4 H+, proton [thylakoidLumen] -> H2O, water [chloroplast] + Adenosine 5-triphosphate [chloroplast] + 3 H+, proton [chloroplast] | several | 3.6.3.14 | ATZin9_CG10050 and ATZin9_CG10060 and ATZin9_CG10610 and ATZin9_CG10660 and ATZin9_CG11120 and AtCg00130 | -
ATPase (reversible) | H2O, water [chloroplast] + Adenosine 5-triphosphate [chloroplast] + 3 H+, proton [chloroplast] -> Adenosine 5-diphosphate [chloroplast] + Orthophosphate [chloroplast] + 4 H+, proton [thylakoidLumen] | several | 3.6.3.14 | ATZin9_CG10050 and ATZin9_CG10060 and ATZin9_CG10610 and ATZin9_CG10660 and ATZin9_CG11120 and AtCg00130 | -
ATPase | Adenosine 5-diphosphate [chloroplast] + Orthophosphate [chloroplast] + 4 H+, proton [thylakoidLumen] -> H2O, water [chloroplast] + Adenosine 5-triphosphate [chloroplast] + 3 H+, proton [chloroplast] | several | 3.6.3.14 | ATZin9_CG10050 and ATZin9_CG10060 and ATZin9_CG10600 and ATZin9_CG10670 and ATZin9_CG11120 and AtCg00130 | -
ATPase (reversible) | H2O, water [chloroplast] + Adenosine 5-triphosphate [chloroplast] + 3 H+, proton [chloroplast] -> Adenosine 5-diphosphate [chloroplast] + Orthophosphate [chloroplast] + 4 H+, proton [thylakoidLumen] | several | 3.6.3.14 | ATZin9_CG10050 and ATZin9_CG10060 and ATZin9_CG10600 and ATZin9_CG10670 and ATZin9_CG11120 and AtCg00130 | -
ATPase | Adenosine 5-diphosphate [chloroplast] + Orthophosphate [chloroplast] + 4 H+, proton [thylakoidLumen] -> H2O, water [chloroplast] + Adenosine 5-triphosphate [chloroplast] + 3 H+, proton [chloroplast] | several | 3.6.3.14 | ATZin9_CG10480 and ATZin9_CG10490 and ATZin9_CG11110 and ATZin9_CG11120 and ATZin9_CG11130 and AtCg00130 | -
ATPase (reversible) | H2O, water [chloroplast] + Adenosine 5-triphosphate [chloroplast] + 3 H+, proton [chloroplast] -> Adenosine 5-diphosphate [chloroplast] + Orthophosphate [chloroplast] + 4 H+, proton [thylakoidLumen] | several | 3.6.3.14 | ATZin9_CG10480 and ATZin9_CG10490 and ATZin9_CG11110 and ATZin9_CG11120 and ATZin9_CG11130 and AtCg00130 | -
ATPase | Adenosine 5-diphosphate [chloroplast] + Orthophosphate [chloroplast] + 4 H+, proton [thylakoidLumen] -> H2O, water [chloroplast] + Adenosine 5-triphosphate [chloroplast] + 3 H+, proton [chloroplast] | several | 3.6.3.14 | ATZin9_CG10060 and ATZin9_CG10150 and ATZin9_CG10490 and ATZin9_CG10660 and ATZin9_CG11120 and AtCg00130 | -
ATPase (reversible) | H2O, water [chloroplast] + Adenosine 5-triphosphate [chloroplast] + 3 H+, proton [chloroplast] -> Adenosine 5-diphosphate [chloroplast] + Orthophosphate [chloroplast] + 4 H+, proton [thylakoidLumen] | several | 3.6.3.14 | ATZin9_CG10060 and ATZin9_CG10150 and ATZin9_CG10490 and ATZin9_CG10660 and ATZin9_CG11120 and AtCg00130 | -
ATPase | Adenosine 5-diphosphate [chloroplast] + Orthophosphate [chloroplast] + 4 H+, proton [thylakoidLumen] -> H2O, water [chloroplast] + Adenosine 5-triphosphate [chloroplast] + 3 H+, proton [chloroplast] | several | 3.6.3.14 | ATZin9_CG10060 and ATZin9_CG10150 and ATZin9_CG10480 and ATZin9_CG10670 and ATZin9_CG11120 and AtCg00130 | -
ATPase (reversible) | H2O, water [chloroplast] + Adenosine 5-triphosphate [chloroplast] + 3 H+, proton [chloroplast] -> Adenosine 5-diphosphate [chloroplast] + Orthophosphate [chloroplast] + 4 H+, proton [thylakoidLumen] | several | 3.6.3.14 | ATZin9_CG10060 and ATZin9_CG10150 and ATZin9_CG10480 and ATZin9_CG10670 and ATZin9_CG11120 and AtCg00130 | -
ATPase | Adenosine 5-diphosphate [chloroplast] + Orthophosphate [chloroplast] + 4 H+, proton [thylakoidLumen] -> H2O, water [chloroplast] + Adenosine 5-triphosphate [chloroplast] + 3 H+, proton [chloroplast] | several | 3.6.3.14 | ATZin9_CG10050 and ATZin9_CG10160 and ATZin9_CG10490 and ATZin9_CG10660 and ATZin9_CG11120 and AtCg00130 | -
ATPase (reversible) | H2O, water [chloroplast] + Adenosine 5-triphosphate [chloroplast] + 3 H+, proton [chloroplast] -> Adenosine 5-diphosphate [chloroplast] + Orthophosphate [chloroplast] + 4 H+, proton [thylakoidLumen] | several | 3.6.3.14 | ATZin9_CG10050 and ATZin9_CG10160 and ATZin9_CG10490 and ATZin9_CG10660 and ATZin9_CG11120 and AtCg00130 | -
ATPase | Adenosine 5-diphosphate [chloroplast] + Orthophosphate [chloroplast] + 4 H+, proton [thylakoidLumen] -> H2O, water [chloroplast] + Adenosine 5-triphosphate [chloroplast] + 3 H+, proton [chloroplast] | several | 3.6.3.14 | ATZin9_CG10050 and ATZin9_CG10160 and ATZin9_CG10480 and ATZin9_CG10670 and ATZin9_CG11120 and AtCg00130 | -
ATPase (reversible) | H2O, water [chloroplast] + Adenosine 5-triphosphate [chloroplast] + 3 H+, proton [chloroplast] -> Adenosine 5-diphosphate [chloroplast] + Orthophosphate [chloroplast] + 4 H+, proton [thylakoidLumen] | several | 3.6.3.14 | ATZin9_CG10050 and ATZin9_CG10160 and ATZin9_CG10480 and ATZin9_CG10670 and ATZin9_CG11120 and AtCg00130 | -
ATPase | Adenosine 5-diphosphate [chloroplast] + Orthophosphate [chloroplast] + 4 H+, proton [thylakoidLumen] -> H2O, water [chloroplast] + Adenosine 5-triphosphate [chloroplast] + 3 H+, proton [chloroplast] | several | 3.6.3.14 | ATZin9_CG10050 and ATZin9_CG10060 and ATZin9_CG10490 and ATZin9_CG10730 and ATZin9_CG11120 and AtCg00130 | -
ATPase (reversible) | H2O, water [chloroplast] + Adenosine 5-triphosphate [chloroplast] + 3 H+, proton [chloroplast] -> Adenosine 5-diphosphate [chloroplast] + Orthophosphate [chloroplast] + 4 H+, proton [thylakoidLumen] | several | 3.6.3.14 | ATZin9_CG10050 and ATZin9_CG10060 and ATZin9_CG10490 and ATZin9_CG10730 and ATZin9_CG11120 and AtCg00130 | -
ATPase | Adenosine 5-diphosphate [chloroplast] + Orthophosphate [chloroplast] + 4 H+, proton [thylakoidLumen] -> H2O, water [chloroplast] + Adenosine 5-triphosphate [chloroplast] + 3 H+, proton [chloroplast] | several | 3.6.3.14 | ATZin9_CG10050 and ATZin9_CG10060 and ATZin9_CG10480 and ATZin9_CG10740 and ATZin9_CG11120 and AtCg00130 | -
ATPase (reversible) | H2O, water [chloroplast] + Adenosine 5-triphosphate [chloroplast] + 3 H+, proton [chloroplast] -> Adenosine 5-diphosphate [chloroplast] + Orthophosphate [chloroplast] + 4 H+, proton [thylakoidLumen] | several | 3.6.3.14 | ATZin9_CG10050 and ATZin9_CG10060 and ATZin9_CG10480 and ATZin9_CG10740 and ATZin9_CG11120 and AtCg00130 | -
ATPase | Adenosine 5-diphosphate [chloroplast] + Orthophosphate [chloroplast] + 4 H+, proton [thylakoidLumen] -> H2O, water [chloroplast] + Adenosine 5-triphosphate [chloroplast] + 3 H+, proton [chloroplast] | several | 3.6.3.14 | ATZin9_CG10050 and ATZin9_CG10060 and ATZin9_CG10600 and ATZin9_CG10610 and ATZin9_CG11120 and AtCg00130 | -
ATPase (reversible) | H2O, water [chloroplast] + Adenosine 5-triphosphate [chloroplast] + 3 H+, proton [chloroplast] -> Adenosine 5-diphosphate [chloroplast] + Orthophosphate [chloroplast] + 4 H+, proton [thylakoidLumen] | several | 3.6.3.14 | ATZin9_CG10050 and ATZin9_CG10060 and ATZin9_CG10600 and ATZin9_CG10610 and ATZin9_CG11120 and AtCg00130 | -
ATPase | Adenosine 5-diphosphate [chloroplast] + Orthophosphate [chloroplast] + 4 H+, proton [thylakoidLumen] -> H2O, water [chloroplast] + Adenosine 5-triphosphate [chloroplast] + 3 H+, proton [chloroplast] | several | 3.6.3.14 | ATZin9_CG10150 and ATZin9_CG10160 and ATZin9_CG10270 and ATZin9_CG10730 and ATZin9_CG11120 and AtCg00130 | -
ATPase (reversible) | H2O, water [chloroplast] + Adenosine 5-triphosphate [chloroplast] + 3 H+, proton [chloroplast] -> Adenosine 5-diphosphate [chloroplast] + Orthophosphate [chloroplast] + 4 H+, proton [thylakoidLumen] | several | 3.6.3.14 | ATZin9_CG10150 and ATZin9_CG10160 and ATZin9_CG10270 and ATZin9_CG10730 and ATZin9_CG11120 and AtCg00130 | -
ATPase | Adenosine 5-diphosphate [chloroplast] + Orthophosphate [chloroplast] + 4 H+, proton [thylakoidLumen] -> H2O, water [chloroplast] + Adenosine 5-triphosphate [chloroplast] + 3 H+, proton [chloroplast] | several | 3.6.3.14 | ATZin9_CG10150 and ATZin9_CG10160 and ATZin9_CG10260 and ATZin9_CG10740 and ATZin9_CG11120 and AtCg00130 | -
ATPase (reversible) | H2O, water [chloroplast] + Adenosine 5-triphosphate [chloroplast] + 3 H+, proton [chloroplast] -> Adenosine 5-diphosphate [chloroplast] + Orthophosphate [chloroplast] + 4 H+, proton [thylakoidLumen] | several | 3.6.3.14 | ATZin9_CG10150 and ATZin9_CG10160 and ATZin9_CG10260 and ATZin9_CG10740 and ATZin9_CG11120 and AtCg00130 | -
ATPase | Adenosine 5-diphosphate [chloroplast] + Orthophosphate [chloroplast] + 4 H+, proton [thylakoidLumen] -> H2O, water [chloroplast] + Adenosine 5-triphosphate [chloroplast] + 3 H+, proton [chloroplast] | several | 3.6.3.14 | ATZin9_CG10060 and ATZin9_CG10150 and ATZin9_CG10490 and ATZin9_CG10600 and ATZin9_CG11120 and AtCg00130 | -
ATPase (reversible) | H2O, water [chloroplast] + Adenosine 5-triphosphate [chloroplast] + 3 H+, proton [chloroplast] -> Adenosine 5-diphosphate [chloroplast] + Orthophosphate [chloroplast] + 4 H+, proton [thylakoidLumen] | several | 3.6.3.14 | ATZin9_CG10060 and ATZin9_CG10150 and ATZin9_CG10490 and ATZin9_CG10600 and ATZin9_CG11120 and AtCg00130 | -
ATPase | Adenosine 5-diphosphate [chloroplast] + Orthophosphate [chloroplast] + 4 H+, proton [thylakoidLumen] -> H2O, water [chloroplast] + Adenosine 5-triphosphate [chloroplast] + 3 H+, proton [chloroplast] | several | 3.6.3.14 | ATZin9_CG10270 and ATZin9_CG10660 and ATZin9_CG11110 and ATZin9_CG11120 and ATZin9_CG11130 and AtCg00130 | -
ATPase (reversible) | H2O, water [chloroplast] + Adenosine 5-triphosphate [chloroplast] + 3 H+, proton [chloroplast] -> Adenosine 5-diphosphate [chloroplast] + Orthophosphate [chloroplast] + 4 H+, proton [thylakoidLumen] | several | 3.6.3.14 | ATZin9_CG10270 and ATZin9_CG10660 and ATZin9_CG11110 and ATZin9_CG11120 and ATZin9_CG11130 and AtCg00130 | -
ATPase | Adenosine 5-diphosphate [chloroplast] + Orthophosphate [chloroplast] + 4 H+, proton [thylakoidLumen] -> H2O, water [chloroplast] + Adenosine 5-triphosphate [chloroplast] + 3 H+, proton [chloroplast] | several | 3.6.3.14 | ATZin9_CG10060 and ATZin9_CG10150 and ATZin9_CG10480 and ATZin9_CG10610 and ATZin9_CG11120 and AtCg00130 | -
ATPase (reversible) | H2O, water [chloroplast] + Adenosine 5-triphosphate [chloroplast] + 3 H+, proton [chloroplast] -> Adenosine 5-diphosphate [chloroplast] + Orthophosphate [chloroplast] + 4 H+, proton [thylakoidLumen] | several | 3.6.3.14 | ATZin9_CG10060 and ATZin9_CG10150 and ATZin9_CG10480 and ATZin9_CG10610 and ATZin9_CG11120 and AtCg00130 | -
ATPase | Adenosine 5-diphosphate [chloroplast] + Orthophosphate [chloroplast] + 4 H+, proton [thylakoidLumen] -> H2O, water [chloroplast] + Adenosine 5-triphosphate [chloroplast] + 3 H+, proton [chloroplast] | several | 3.6.3.14 | ATZin9_CG10050 and ATZin9_CG10160 and ATZin9_CG10490 and ATZin9_CG10600 and ATZin9_CG11120 and AtCg00130 | -
ATPase (reversible) | H2O, water [chloroplast] + Adenosine 5-triphosphate [chloroplast] + 3 H+, proton [chloroplast] -> Adenosine 5-diphosphate [chloroplast] + Orthophosphate [chloroplast] + 4 H+, proton [thylakoidLumen] | several | 3.6.3.14 | ATZin9_CG10050 and ATZin9_CG10160 and ATZin9_CG10490 and ATZin9_CG10600 and ATZin9_CG11120 and AtCg00130 | -
ATPase | Adenosine 5-diphosphate [chloroplast] + Orthophosphate [chloroplast] + 4 H+, proton [thylakoidLumen] -> H2O, water [chloroplast] + Adenosine 5-triphosphate [chloroplast] + 3 H+, proton [chloroplast] | several | 3.6.3.14 | ATZin9_CG10050 and ATZin9_CG10160 and ATZin9_CG10480 and ATZin9_CG10610 and ATZin9_CG11120 and AtCg00130 | -
ATPase (reversible) | H2O, water [chloroplast] + Adenosine 5-triphosphate [chloroplast] + 3 H+, proton [chloroplast] -> Adenosine 5-diphosphate [chloroplast] + Orthophosphate [chloroplast] + 4 H+, proton [thylakoidLumen] | several | 3.6.3.14 | ATZin9_CG10050 and ATZin9_CG10160 and ATZin9_CG10480 and ATZin9_CG10610 and ATZin9_CG11120 and AtCg00130 | -
ATPase | Adenosine 5-diphosphate [chloroplast] + Orthophosphate [chloroplast] + 4 H+, proton [thylakoidLumen] -> H2O, water [chloroplast] + Adenosine 5-triphosphate [chloroplast] + 3 H+, proton [chloroplast] | several | 3.6.3.14 | ATZin9_CG10150 and ATZin9_CG10160 and ATZin9_CG10480 and ATZin9_CG10490 and ATZin9_CG11120 and AtCg00130 | -
ATPase (reversible) | H2O, water [chloroplast] + Adenosine 5-triphosphate [chloroplast] + 3 H+, proton [chloroplast] -> Adenosine 5-diphosphate [chloroplast] + Orthophosphate [chloroplast] + 4 H+, proton [thylakoidLumen] | several | 3.6.3.14 | ATZin9_CG10150 and ATZin9_CG10160 and ATZin9_CG10480 and ATZin9_CG10490 and ATZin9_CG11120 and AtCg00130 | -
ATPase | Adenosine 5-diphosphate [chloroplast] + Orthophosphate [chloroplast] + 4 H+, proton [thylakoidLumen] -> H2O, water [chloroplast] + Adenosine 5-triphosphate [chloroplast] + 3 H+, proton [chloroplast] | several | 3.6.3.14 | ATZin9_CG10050 and ATZin9_CG10060 and ATZin9_CG10490 and ATZin9_CG10660 and ATZin9_CG11120 and AtCg00130 | -
ATPase (reversible) | H2O, water [chloroplast] + Adenosine 5-triphosphate [chloroplast] + 3 H+, proton [chloroplast] -> Adenosine 5-diphosphate [chloroplast] + Orthophosphate [chloroplast] + 4 H+, proton [thylakoidLumen] | several | 3.6.3.14 | ATZin9_CG10050 and ATZin9_CG10060 and ATZin9_CG10490 and ATZin9_CG10660 and ATZin9_CG11120 and AtCg00130 | -
ATPase | Adenosine 5-diphosphate [chloroplast] + Orthophosphate [chloroplast] + 4 H+, proton [thylakoidLumen] -> H2O, water [chloroplast] + Adenosine 5-triphosphate [chloroplast] + 3 H+, proton [chloroplast] | several | 3.6.3.14 | ATZin9_CG10050 and ATZin9_CG10060 and ATZin9_CG10480 and ATZin9_CG10670 and ATZin9_CG11120 and AtCg00130 | -
ATPase (reversible) | H2O, water [chloroplast] + Adenosine 5-triphosphate [chloroplast] + 3 H+, proton [chloroplast] -> Adenosine 5-diphosphate [chloroplast] + Orthophosphate [chloroplast] + 4 H+, proton [thylakoidLumen] | several | 3.6.3.14 | ATZin9_CG10050 and ATZin9_CG10060 and ATZin9_CG10480 and ATZin9_CG10670 and ATZin9_CG11120 and AtCg00130 | -
ATPase | Adenosine 5-diphosphate [chloroplast] + Orthophosphate [chloroplast] + 4 H+, proton [thylakoidLumen] -> H2O, water [chloroplast] + Adenosine 5-triphosphate [chloroplast] + 3 H+, proton [chloroplast] | several | 3.6.3.14 | ATZin9_CG10150 and ATZin9_CG10160 and ATZin9_CG10270 and ATZin9_CG10660 and ATZin9_CG11120 and AtCg00130 | -
ATPase (reversible) | H2O, water [chloroplast] + Adenosine 5-triphosphate [chloroplast] + 3 H+, proton [chloroplast] -> Adenosine 5-diphosphate [chloroplast] + Orthophosphate [chloroplast] + 4 H+, proton [thylakoidLumen] | several | 3.6.3.14 | ATZin9_CG10150 and ATZin9_CG10160 and ATZin9_CG10270 and ATZin9_CG10660 and ATZin9_CG11120 and AtCg00130 | -
ATPase | Adenosine 5-diphosphate [chloroplast] + Orthophosphate [chloroplast] + 4 H+, proton [thylakoidLumen] -> H2O, water [chloroplast] + Adenosine 5-triphosphate [chloroplast] + 3 H+, proton [chloroplast] | several | 3.6.3.14 | ATZin9_CG10150 and ATZin9_CG10160 and ATZin9_CG10260 and ATZin9_CG10670 and ATZin9_CG11120 and AtCg00130 | -
ATPase (reversible) | H2O, water [chloroplast] + Adenosine 5-triphosphate [chloroplast] + 3 H+, proton [chloroplast] -> Adenosine 5-diphosphate [chloroplast] + Orthophosphate [chloroplast] + 4 H+, proton [thylakoidLumen] | several | 3.6.3.14 | ATZin9_CG10150 and ATZin9_CG10160 and ATZin9_CG10260 and ATZin9_CG10670 and ATZin9_CG11120 and AtCg00130 | -
ATPase | Adenosine 5-diphosphate [chloroplast] + Orthophosphate [chloroplast] + 4 H+, proton [thylakoidLumen] -> H2O, water [chloroplast] + Adenosine 5-triphosphate [chloroplast] + 3 H+, proton [chloroplast] | several | 3.6.3.14 | ATZin9_CG10060 and ATZin9_CG10150 and ATZin9_CG10270 and ATZin9_CG10730 and ATZin9_CG11120 and AtCg00130 | -
ATPase (reversible) | H2O, water [chloroplast] + Adenosine 5-triphosphate [chloroplast] + 3 H+, proton [chloroplast] -> Adenosine 5-diphosphate [chloroplast] + Orthophosphate [chloroplast] + 4 H+, proton [thylakoidLumen] | several | 3.6.3.14 | ATZin9_CG10060 and ATZin9_CG10150 and ATZin9_CG10270 and ATZin9_CG10730 and ATZin9_CG11120 and AtCg00130 | -
ATPase | Adenosine 5-diphosphate [chloroplast] + Orthophosphate [chloroplast] + 4 H+, proton [thylakoidLumen] -> H2O, water [chloroplast] + Adenosine 5-triphosphate [chloroplast] + 3 H+, proton [chloroplast] | several | 3.6.3.14 | ATZin9_CG10060 and ATZin9_CG10150 and ATZin9_CG10260 and ATZin9_CG10740 and ATZin9_CG11120 and AtCg00130 | -
ATPase (reversible) | H2O, water [chloroplast] + Adenosine 5-triphosphate [chloroplast] + 3 H+, proton [chloroplast] -> Adenosine 5-diphosphate [chloroplast] + Orthophosphate [chloroplast] + 4 H+, proton [thylakoidLumen] | several | 3.6.3.14 | ATZin9_CG10060 and ATZin9_CG10150 and ATZin9_CG10260 and ATZin9_CG10740 and ATZin9_CG11120 and AtCg00130 | -
ATPase | Adenosine 5-diphosphate [chloroplast] + Orthophosphate [chloroplast] + 4 H+, proton [thylakoidLumen] -> H2O, water [chloroplast] + Adenosine 5-triphosphate [chloroplast] + 3 H+, proton [chloroplast] | several | 3.6.3.14 | ATZin9_CG10260 and ATZin9_CG10670 and ATZin9_CG11110 and ATZin9_CG11120 and ATZin9_CG11130 and AtCg00130 | -
ATPase (reversible) | H2O, water [chloroplast] + Adenosine 5-triphosphate [chloroplast] + 3 H+, proton [chloroplast] -> Adenosine 5-diphosphate [chloroplast] + Orthophosphate [chloroplast] + 4 H+, proton [thylakoidLumen] | several | 3.6.3.14 | ATZin9_CG10260 and ATZin9_CG10670 and ATZin9_CG11110 and ATZin9_CG11120 and ATZin9_CG11130 and AtCg00130 | -
ATPase | Adenosine 5-diphosphate [chloroplast] + Orthophosphate [chloroplast] + 4 H+, proton [thylakoidLumen] -> H2O, water [chloroplast] + Adenosine 5-triphosphate [chloroplast] + 3 H+, proton [chloroplast] | several | 3.6.3.14 | ATZin9_CG10050 and ATZin9_CG10160 and ATZin9_CG10270 and ATZin9_CG10730 and ATZin9_CG11120 and AtCg00130 | -
ATPase (reversible) | H2O, water [chloroplast] + Adenosine 5-triphosphate [chloroplast] + 3 H+, proton [chloroplast] -> Adenosine 5-diphosphate [chloroplast] + Orthophosphate [chloroplast] + 4 H+, proton [thylakoidLumen] | several | 3.6.3.14 | ATZin9_CG10050 and ATZin9_CG10160 and ATZin9_CG10270 and ATZin9_CG10730 and ATZin9_CG11120 and AtCg00130 | -
ATPase | Adenosine 5-diphosphate [chloroplast] + Orthophosphate [chloroplast] + 4 H+, proton [thylakoidLumen] -> H2O, water [chloroplast] + Adenosine 5-triphosphate [chloroplast] + 3 H+, proton [chloroplast] | several | 3.6.3.14 | ATZin9_CG10050 and ATZin9_CG10160 and ATZin9_CG10260 and ATZin9_CG10740 and ATZin9_CG11120 and AtCg00130 | -
ATPase (reversible) | H2O, water [chloroplast] + Adenosine 5-triphosphate [chloroplast] + 3 H+, proton [chloroplast] -> Adenosine 5-diphosphate [chloroplast] + Orthophosphate [chloroplast] + 4 H+, proton [thylakoidLumen] | several | 3.6.3.14 | ATZin9_CG10050 and ATZin9_CG10160 and ATZin9_CG10260 and ATZin9_CG10740 and ATZin9_CG11120 and AtCg00130 | -
ATPase | Adenosine 5-diphosphate [chloroplast] + Orthophosphate [chloroplast] + 4 H+, proton [thylakoidLumen] -> H2O, water [chloroplast] + Adenosine 5-triphosphate [chloroplast] + 3 H+, proton [chloroplast] | several | 3.6.3.14 | ATZin9_CG10050 and ATZin9_CG10060 and ATZin9_CG10490 and ATZin9_CG10600 and ATZin9_CG11120 and AtCg00130 | -
ATPase (reversible) | H2O, water [chloroplast] + Adenosine 5-triphosphate [chloroplast] + 3 H+, proton [chloroplast] -> Adenosine 5-diphosphate [chloroplast] + Orthophosphate [chloroplast] + 4 H+, proton [thylakoidLumen] | several | 3.6.3.14 | ATZin9_CG10050 and ATZin9_CG10060 and ATZin9_CG10490 and ATZin9_CG10600 and ATZin9_CG11120 and AtCg00130 | -
ATPase | Adenosine 5-diphosphate [chloroplast] + Orthophosphate [chloroplast] + 4 H+, proton [thylakoidLumen] -> H2O, water [chloroplast] + Adenosine 5-triphosphate [chloroplast] + 3 H+, proton [chloroplast] | several | 3.6.3.14 | ATZin9_CG10050 and ATZin9_CG10060 and ATZin9_CG10480 and ATZin9_CG10610 and ATZin9_CG11120 and AtCg00130 | -
ATPase (reversible) | H2O, water [chloroplast] + Adenosine 5-triphosphate [chloroplast] + 3 H+, proton [chloroplast] -> Adenosine 5-diphosphate [chloroplast] + Orthophosphate [chloroplast] + 4 H+, proton [thylakoidLumen] | several | 3.6.3.14 | ATZin9_CG10050 and ATZin9_CG10060 and ATZin9_CG10480 and ATZin9_CG10610 and ATZin9_CG11120 and AtCg00130 | -
ATPase | Adenosine 5-diphosphate [chloroplast] + Orthophosphate [chloroplast] + 4 H+, proton [thylakoidLumen] -> H2O, water [chloroplast] + Adenosine 5-triphosphate [chloroplast] + 3 H+, proton [chloroplast] | several | 3.6.3.14 | ATZin9_CG10150 and ATZin9_CG10160 and ATZin9_CG10270 and ATZin9_CG10600 and ATZin9_CG11120 and AtCg00130 | -
ATPase (reversible) | H2O, water [chloroplast] + Adenosine 5-triphosphate [chloroplast] + 3 H+, proton [chloroplast] -> Adenosine 5-diphosphate [chloroplast] + Orthophosphate [chloroplast] + 4 H+, proton [thylakoidLumen] | several | 3.6.3.14 | ATZin9_CG10150 and ATZin9_CG10160 and ATZin9_CG10270 and ATZin9_CG10600 and ATZin9_CG11120 and AtCg00130 | -

Subsystem: Lightreactions